One subsystem of Leifsonia xyli subsp. xyli str. CTCB07 SEED model (ModelSEED/ProjectNotebooks), a genome-scale metabolic model of Leifsonia xyli subsp. xyli str. CTCB07: 9 reactions and 8 genes.

reaction | equation | compartment | EC | gene rule | PMID
5-Aminolevulinate hydro-lyase(adding 5-aminolevulinate and | 2 5-Aminolevulinate -> 2 H2O + H+ + Porphobilinogen | cytosol | 4.2.1.24 | peg.1223 | -
Porphobilinogen ammonia-lyase (polymerizing) | H2O + 4 Porphobilinogen -> 4 NH3 + Hydroxymethylbilane | cytosol | 2.5.1.61 | peg.1221 | -
Hydroxymethylbilane hydro-lyase(cyclizing) | Hydroxymethylbilane <-> H2O + UroporphyrinogenIII | cytosol | 4.2.1.75 | peg.1222 | -
Uroporphyrinogen-III carboxy-lyase | 4 H+ + UroporphyrinogenIII <-> 4 CO2 + CoproporphyrinogenIII | cytosol | 4.1.1.37 | peg.1217 | -
Uroporphyrinogen I carboxy-lyase | 4 H+ + UroporphyrinogenI <-> 4 CO2 + CoproporphyrinogenI | cytosol | 4.1.1.37 | peg.1217 | -
L-glutamate-semialdehyde: NADP+ | NADPH + H+ + L-Glutamyl-tRNA-Glu <-> NADP + L-Glutamate1-semialdehyde + tRNA-Glu | cytosol | 1.2.1.70 | peg.1216 | -
(S)-4-Amino-5-oxopentanoate 4,5-aminomutase | 5-Aminolevulinate <-> L-Glutamate1-semialdehyde | cytosol | 5.4.3.8 | peg.1224 | -
Protoporphyrinogen-IX:oxygen oxidoreductase | 3 O2 + 2 ProtoporphyrinogenIX <-> 6 H2O + 2 Protoporphyrin | cytosol | 1.3.3.4 | peg.1218 | -
Protoporphyrin ferro-lyase | Protoporphyrin + Fe2+ <-> Heme + 2 H+ | cytosol | 4.99.1.1 | peg.1220 | -

Genes: peg.1223, peg.1222, peg.1217, peg.1221, peg.1216, peg.1220, peg.1218, peg.1224

Subsystem: Heme and Siroheme Biosynthesis